Fatty acid degradation - Geobacillus sp. C56-T3
KEGG pathway gct00071
Organism: Geobacillus sp. C56-T3 (Prokaryotes > Bacteria > Bacilli > Geobacillus)
Derived from the reference map by orthology, which does not show that the pathway is active here.
Class: Metabolism > Lipid metabolism

beta-Oxidation (module M00087, complete in this genome):
(1) Palmitoyl-CoA => trans-Hexadec-2-enoyl-CoA. Palmitoyl-CoA + FAD <=> trans-Hexadec-2-enoyl-CoA + FADH2 (R01279, EC 1.3.8.7). Catalysed by acyl-CoA dehydrogenase: GC56T3_0712, GC56T3_1857, GC56T3_2235, GC56T3_2544.
(2) trans-Hexadec-2-enoyl-CoA <=> (S)-3-Hydroxyhexadecanoyl-CoA. (S)-3-Hydroxyhexadecanoyl-CoA <=> trans-Hexadec-2-enoyl-CoA + H2O (R04738, EC 4.2.1.17). Catalysed by enoyl-CoA hydratase: GC56T3_1489; enoyl-CoA hydratase: GC56T3_0805.
(3) (S)-3-Hydroxyhexadecanoyl-CoA <=> 3-Oxopalmitoyl-CoA. (S)-3-Hydroxyhexadecanoyl-CoA + NAD+ <=> 3-Oxopalmitoyl-CoA + NADH + H+ (R04737, EC 1.1.1.35). Catalysed by 3-hydroxyacyl-CoA dehydrogenase: GC56T3_0495.
(4) 3-Oxopalmitoyl-CoA <=> Tetradecanoyl-CoA + Acetyl-CoA. Tetradecanoyl-CoA + Acetyl-CoA <=> CoA + 3-Oxopalmitoyl-CoA (R03991, EC 2.3.1.16). Catalysed by acetyl-CoA acyltransferase: GC56T3_0496, GC56T3_0715, GC56T3_2231.
(5) Tetradecanoyl-CoA => trans-Tetradec-2-enoyl-CoA. Tetradecanoyl-CoA + FAD <=> trans-Tetradec-2-enoyl-CoA + FADH2 (R03990, EC 1.3.8.7). Catalysed by acyl-CoA dehydrogenase: GC56T3_0712, GC56T3_1857, GC56T3_2235, GC56T3_2544.
(6) trans-Tetradec-2-enoyl-CoA <=> (S)-3-Hydroxytetradecanoyl-CoA. (S)-3-Hydroxytetradecanoyl-CoA <=> trans-Tetradec-2-enoyl-CoA + H2O (R04740, EC 4.2.1.17). Catalysed by enoyl-CoA hydratase: GC56T3_1489; enoyl-CoA hydratase: GC56T3_0805.
(7) (S)-3-Hydroxytetradecanoyl-CoA <=> 3-Oxotetradecanoyl-CoA. (S)-3-Hydroxytetradecanoyl-CoA + NAD+ <=> 3-Oxotetradecanoyl-CoA + NADH (R04739, EC 1.1.1.35). Catalysed by 3-hydroxyacyl-CoA dehydrogenase: GC56T3_0495.
(8) 3-Oxotetradecanoyl-CoA <=> Lauroyl-CoA + Acetyl-CoA. Lauroyl-CoA + Acetyl-CoA <=> CoA + 3-Oxotetradecanoyl-CoA (R03858, EC 2.3.1.16). Catalysed by acetyl-CoA acyltransferase: GC56T3_0496, GC56T3_0715, GC56T3_2231.
(9) Lauroyl-CoA => 2-trans-Dodecenoyl-CoA. Lauroyl-CoA + FAD <=> 2-trans-Dodecenoyl-CoA + FADH2 (R03857, EC 1.3.8.7). Catalysed by acyl-CoA dehydrogenase: GC56T3_0712, GC56T3_1857, GC56T3_2235, GC56T3_2544.
(10) 2-trans-Dodecenoyl-CoA <=> (S)-3-Hydroxydodecanoyl-CoA. (S)-3-Hydroxydodecanoyl-CoA <=> 2-trans-Dodecenoyl-CoA + H2O (R04170, EC 4.2.1.17). Catalysed by enoyl-CoA hydratase: GC56T3_1489; enoyl-CoA hydratase: GC56T3_0805.
(11) (S)-3-Hydroxydodecanoyl-CoA <=> 3-Oxododecanoyl-CoA. (S)-3-Hydroxydodecanoyl-CoA + NAD+ <=> 3-Oxododecanoyl-CoA + NADH + H+ (R04741, EC 1.1.1.35). Catalysed by 3-hydroxyacyl-CoA dehydrogenase: GC56T3_0495.
(12) 3-Oxododecanoyl-CoA <=> Decanoyl-CoA + Acetyl-CoA. Decanoyl-CoA + Acetyl-CoA <=> CoA + 3-Oxododecanoyl-CoA (R04742, EC 2.3.1.16). Catalysed by acetyl-CoA acyltransferase: GC56T3_0496, GC56T3_0715, GC56T3_2231.
(13) Decanoyl-CoA => trans-Dec-2-enoyl-CoA. Decanoyl-CoA + FAD <=> trans-Dec-2-enoyl-CoA + FADH2 (R04754, EC 1.3.8.7). Catalysed by acyl-CoA dehydrogenase: GC56T3_0712, GC56T3_1857, GC56T3_2235, GC56T3_2544.
(14) trans-Dec-2-enoyl-CoA <=> (S)-Hydroxydecanoyl-CoA. (S)-Hydroxydecanoyl-CoA <=> trans-Dec-2-enoyl-CoA + H2O (R04744, EC 4.2.1.17). Catalysed by enoyl-CoA hydratase: GC56T3_1489; enoyl-CoA hydratase: GC56T3_0805.
(15) (S)-Hydroxydecanoyl-CoA <=> 3-Oxodecanoyl-CoA. (S)-Hydroxydecanoyl-CoA + NAD+ <=> 3-Oxodecanoyl-CoA + NADH + H+ (R04743, EC 1.1.1.35). Catalysed by 3-hydroxyacyl-CoA dehydrogenase: GC56T3_0495.
(16) 3-Oxodecanoyl-CoA <=> Octanoyl-CoA + Acetyl-CoA. Octanoyl-CoA + Acetyl-CoA <=> CoA + 3-Oxodecanoyl-CoA (R03778, EC 2.3.1.16). Catalysed by acetyl-CoA acyltransferase: GC56T3_0496, GC56T3_0715, GC56T3_2231.
(17) Octanoyl-CoA => trans-Oct-2-enoyl-CoA. Octanoyl-CoA + FAD <=> trans-Oct-2-enoyl-CoA + FADH2 (R03777, EC 1.3.8.7). Catalysed by acyl-CoA dehydrogenase: GC56T3_0712, GC56T3_1857, GC56T3_2235, GC56T3_2544.
(18) trans-Oct-2-enoyl-CoA <=> (S)-3-Hydroxyoctanoyl-CoA. (S)-3-Hydroxyoctanoyl-CoA <=> trans-Oct-2-enoyl-CoA + H2O (R04746, EC 4.2.1.17). Catalysed by enoyl-CoA hydratase: GC56T3_1489; enoyl-CoA hydratase: GC56T3_0805.
(19) (S)-3-Hydroxyoctanoyl-CoA <=> 3-Oxooctanoyl-CoA. (S)-3-Hydroxyoctanoyl-CoA + NAD+ <=> 3-Oxooctanoyl-CoA + NADH + H+ (R04745, EC 1.1.1.35). Catalysed by 3-hydroxyacyl-CoA dehydrogenase: GC56T3_0495.
(20) 3-Oxooctanoyl-CoA <=> Hexanoyl-CoA + Acetyl-CoA. Hexanoyl-CoA + Acetyl-CoA <=> CoA + 3-Oxooctanoyl-CoA (R04747, EC 2.3.1.16). Catalysed by acetyl-CoA acyltransferase: GC56T3_0496, GC56T3_0715, GC56T3_2231.
(21) Hexanoyl-CoA => trans-Hex-2-enoyl-CoA. Hexanoyl-CoA + FAD <=> trans-Hex-2-enoyl-CoA + FADH2 (R04751, EC 1.3.8.1, 1.3.8.7). Catalysed by butyryl-CoA dehydrogenase: GC56T3_3378; acyl-CoA dehydrogenase: GC56T3_0712, GC56T3_1857, GC56T3_2235, GC56T3_2544.
(22) trans-Hex-2-enoyl-CoA <=> (S)-Hydroxyhexanoyl-CoA. (S)-Hydroxyhexanoyl-CoA <=> trans-Hex-2-enoyl-CoA + H2O (R04749, EC 4.2.1.17). Catalysed by enoyl-CoA hydratase: GC56T3_1489.
(23) (S)-Hydroxyhexanoyl-CoA <=> 3-Oxohexanoyl-CoA. (S)-Hydroxyhexanoyl-CoA + NAD+ <=> 3-Oxohexanoyl-CoA + NADH + H+ (R04748, EC 1.1.1.35). Catalysed by 3-hydroxyacyl-CoA dehydrogenase: GC56T3_0495.
(24) 3-Oxohexanoyl-CoA <=> Butanoyl-CoA + Acetyl-CoA. Acetyl-CoA + Butanoyl-CoA <=> CoA + 3-Oxohexanoyl-CoA (R01177, EC 2.3.1.16, 2.3.1.9). Catalysed by acetyl-CoA C-acetyltransferase: GC56T3_1853, GC56T3_3381; acetyl-CoA acyltransferase: GC56T3_0496, GC56T3_0715, GC56T3_2231.
(25) Butanoyl-CoA => Crotonoyl-CoA. Butanoyl-CoA + FAD <=> FADH2 + Crotonoyl-CoA (R01175, EC 1.3.8.1, 1.3.8.7). Catalysed by butyryl-CoA dehydrogenase: GC56T3_3378; acyl-CoA dehydrogenase: GC56T3_0712, GC56T3_1857, GC56T3_2235, GC56T3_2544.
(26) Crotonoyl-CoA <=> (S)-3-Hydroxybutanoyl-CoA. (S)-3-Hydroxybutanoyl-CoA <=> Crotonoyl-CoA + H2O (R03026, EC 4.2.1.17). Catalysed by enoyl-CoA hydratase: GC56T3_1489; enoyl-CoA hydratase: GC56T3_0805.
(27) (S)-3-Hydroxybutanoyl-CoA <=> Acetoacetyl-CoA. (S)-3-Hydroxybutanoyl-CoA + NAD+ <=> Acetoacetyl-CoA + NADH + H+ (R01975, EC 1.1.1.35). Catalysed by 3-hydroxyacyl-CoA dehydrogenase: GC56T3_0495.
(28) Acetoacetyl-CoA <=> Acetyl-CoA. 2 Acetyl-CoA <=> CoA + Acetoacetyl-CoA (R00238, EC 2.3.1.16, 2.3.1.9). Catalysed by acetyl-CoA C-acetyltransferase: GC56T3_1853, GC56T3_3381; acetyl-CoA acyltransferase: GC56T3_0496, GC56T3_0715, GC56T3_2231.

Further reactions:
  Hexadecanoic acid <=> Palmitoyl-CoA. ATP + Hexadecanoic acid + CoA <=> AMP + Palmitoyl-CoA + Diphosphate (R01280, EC 6.2.1.3). Catalysed by long-chain-fatty-acid---CoA ligase: GC56T3_0710, GC56T3_0803, GC56T3_1376, GC56T3_2542, GC56T3_2893.
  Primary alcohol <=> Aldehyde. Primary alcohol + NAD+ <=> Aldehyde + NADH + H+ (R00623, EC 1.1.1.1). Catalysed by S-(hydroxymethyl)glutathione dehydrogenase / alcohol dehydrogenase: GC56T3_0718; alcohol dehydrogenase, propanol-preferring: GC56T3_2812.
  Aldehyde <=> Fatty acid. Aldehyde + NAD+ + H2O <=> Fatty acid + NADH + H+ (R00631, EC 1.2.1.3). Catalysed by aldehyde dehydrogenase (NAD+): GC56T3_0175, GC56T3_1491, GC56T3_2046.

Modules complete in this genome:
  beta-Oxidation, acyl-CoA synthesis (M00086)
  beta-Oxidation (M00087)
